One subsystem of 2015_08_06_model (marichards/methanococcus), a genome-scale metabolic model of an organism or community that the file does not name: 4 reactions and 1 gene.

reaction | equation | compartment | EC | gene rule | PMID
Ribonucleotide reductase: ATP | Reduced thioredoxin + ATP => Oxidized thioredoxin + H2O + dATP | cytosol | 1.17.4.2 | mmp0227 | -
Ribonucleotide reductase: UTP | Reduced thioredoxin + UTP => Oxidized thioredoxin + H2O + dUTP | cytosol | 1.17.4.2 | mmp0227 | -
Ribonucleotide reductase: GTP | Reduced thioredoxin + GTP => Oxidized thioredoxin + H2O + dGTP | cytosol | 1.17.4.2 | mmp0227 | -
Ribonucleotide reductase: CTP | Reduced thioredoxin + CTP => Oxidized thioredoxin + H2O + dCTP | cytosol | 1.17.4.2 | mmp0227 | -

Subsystem: Ribonucleotide Reduction